One subsystem of SRR9219891.asm1 (Gibbons-Lab/2021_microbiome_course_data), a genome-scale metabolic model of an organism or community that the file does not name: 3 reactions and 2 genes.
The model file names no subsystems; reactions are grouped by the subsystem or pathway that their identifiers have in BiGG, VMH, KEGG or MetaCyc, so a group may be only a fragment of its pathway.

reaction | equation | compartment | EC | gene rule | PMID
L-aspartate oxidase | L-Aspartate + Nicotinamide adenine dinucleotide => 2 H+ + Iminoaspartate + Nicotinamide adenine dinucleotide - reduced | cytosol | 1.4.1.21 | k141_60_302 | -
L-aspartate oxidase | L-Aspartate + Nicotinamide adenine dinucleotide phosphate => 2 H+ + Iminoaspartate + Nicotinamide adenine dinucleotide phosphate - reduced | cytosol | 1.4.1.21 | k141_60_302 | -
NAPRTase (rev) | H+ + Nicotinate + 5-Phospho-alpha-D-ribose 1-diphosphate <=> Nicotinate D-ribonucleotide + Diphosphate | cytosol | 2.4.2.11 | k141_40_608 | -

Genes: k141_60_302, k141_40_608

Subsystem: Nicotinate and nicotinamide metabolism